citrate degradation in an organism or community that the file does not name
Subsystem of B_producta (DriesClose/Validation-PaRMMoSaHN), a genome-scale metabolic model of an organism or community that the file does not name. It holds 3 reactions and 4 genes.

1. 1-hydroxyphenazine synthase, EC 2.8.3.10
   H+ + O2 + NADH + phenazine-1-carboxylic acid <=> H2O + CO2 + NAD + 1-hydroxyphenazine  (cytosol)
   Genes: (OCPOBL_11345 and OCPOBL_11350) or OCPOBL_03325 or OCPOBL_18970
   KEGG R11578; MetaNetX MNXR114870

2. (3S)-citryl-CoA oxaloacetate-lyase (acetyl-CoA-forming), EC 4.1.3.34
   (3S)-Citryl-CoA <=> H+ + Acetyl-CoA + Oxaloacetate  (cytosol)
   Genes: OCPOBL_11345 and OCPOBL_11350
   KEGG R00354; MetaNetX MNXR106488

3. Acetyl-CoA:citrate CoA-transferase, EC 2.8.3.10
   H+ + Acetyl-CoA + Citrate => Acetate + (3S)-Citryl-CoA  (cytosol)
   Genes: OCPOBL_11345 and OCPOBL_11350
   KEGG R01323; MetaNetX MNXR106925

Genes: OCPOBL_11345, OCPOBL_11350, OCPOBL_03325, OCPOBL_18970